Cardiolipin Biosynthesis CL(a-13:0/i-17:0/i-19:0/i-19:0)[rac] (SMP0520645)

Organism: Mus musculus
Category: Metabolite Pathway / Metabolic

Description
Cardiolipin (CL) is an important component of the inner mitochondrial membrane where it constitutes about 20% of the total lipid composition. It is essential for the optimal function of numerous enzymes that are involved in mitochondrial energy metabolism (Wikipedia). Cardiolipin biosynthesis occurs mainly in the mitochondria, but there also exists an alternative synthesis route for CDP-diacylglycerol that takes place in the endoplasmic reticulum. This second route may supplement this pathway. All membrane-localized enzymes are coloured dark green in the image. First, dihydroxyacetone phosphate (or glycerone phosphate) from glycolysis is used by the cytosolic enzyme glycerol-3-phosphate dehydrogenase [NAD(+)] to synthesize sn-glycerol 3-phosphate. Second, the mitochondrial outer membrane enzyme glycerol-3-phosphate acyltransferase esterifies an acyl-group to the sn-1 position of sn-glycerol 3-phosphate to form 1-acyl-sn-glycerol 3-phosphate (lysophosphatidic acid or LPA). Third, the enzyme 1-acyl-sn-glycerol-3-phosphate acyltransferase converts LPA into phosphatidic acid (PA or 1,2-diacyl-sn-glycerol 3-phosphate) by esterifying an acyl-group to the sn-2 position of the glycerol backbone. PA is then transferred to the inner mitochondrial membrane to continue cardiolipin synthesis. Fourth, magnesium-dependent phosphatidate cytidylyltransferase catalyzes the conversion of PA into CDP-diacylglycerol. Fifth, CDP-diacylglycerol--glycerol-3-phosphate 3-phosphatidyltransferase synthesizes phosphatidylglycerophosphate (PGP). Sixth, phosphatidylglycerophosphatase and protein-tyrosine phosphatase dephosphorylates PGP to form phosphatidylglycerol (PG). Last, cardiolipin synthase catalyzes the synthesis of cardiolipin by transferring a phosphatidyl group from a second CDP-diacylglycerol to PG. It requires a divalent metal cation cofactor.

Proteins
Glycerol-3-phosphate dehydrogenase [NAD(+)], cytoplasmic (Gpd1, P13707); Glycerol-3-phosphate dehydrogenase [NAD(+)], cytoplasmic (Gpd1, Q5DTS5); 1-Acyl-sn-glycerol-3-phosphate acyltransferase epsilon (Agpat5, Q9D1E8); 1-acyl-sn-glycerol-3-phosphate acyltransferase epsilon (Agpat5, Q8CGN6); Phosphatidate cytidylyltransferase 2 (Cds2, Q99L43); Phosphatidate cytidylyltransferase 2 (Cds2, Q6NSU1); CDP-diacylglycerol--glycerol-3-phosphate 3-phosphatidyltransferase, mitochondrial (Pgs1, Q8BHF7); CDP-diacylglycerol--glycerol-3-phosphate 3-phosphatidyltransferase, mitochondrial (Pgs1, Q8R4R7); Phosphatidylglycerophosphatase and protein-tyrosine phosphatase 1 (Ptpmt1, Q66GT5); Phosphatidylglycerophosphatase and protein-tyrosine phosphatase 1 (Ptpmt1, Q9D622); Glycerol-3-phosphate acyltransferase; Cardiolipin synthase

Genes in the diagram
Gpam, Crls1

Metabolites
Anteisotridecanoyl-CoA; CDP-DG(a-13:0/i-17:0); CDP-DG(i-19:0/i-19:0); Coenzyme A; Cytidine monophosphate; Cytidine triphosphate; Dihydroxyacetone phosphate; Glycerol 3-phosphate; Hydrogen Ion; Isoheptadecanoyl-CoA; LysoPA(a-13:0/0:0); NAD; NADH; PA(a-13:0/i-17:0); PG(16:0/16:0); PGP(a-13:0/i-17:0); Phosphate; Pyrophosphate; Water

Reactions among these elements
1. Dihydroxyacetone phosphate + NADH => Glycerol 3-phosphate + NAD; catalyst: Glycerol-3-phosphate dehydrogenase [NAD(+)], cytoplasmic (Gpd1)
2. Anteisotridecanoyl-CoA + Glycerol 3-phosphate => Coenzyme A + LysoPA(a-13:0/0:0); catalyst: Glycerol-3-phosphate acyltransferase
3. LysoPA(a-13:0/0:0) + Isoheptadecanoyl-CoA => PA(a-13:0/i-17:0) + Coenzyme A; catalyst: 1-Acyl-sn-glycerol-3-phosphate acyltransferase epsilon
4. Cytidine triphosphate + PA(a-13:0/i-17:0) => Pyrophosphate + CDP-DG(a-13:0/i-17:0); catalyst: Phosphatidate cytidylyltransferase 2
5. CDP-DG(a-13:0/i-17:0) + Glycerol 3-phosphate => PGP(a-13:0/i-17:0) + Cytidine monophosphate; catalyst: CDP-diacylglycerol--glycerol-3-phosphate 3-phosphatidyltransferase, mitochondrial

References
PMID 3027100, PMID 3755721, PMID 3015943, PMID 1721057, PMID 16682971, PMID 16141072